formaldehyde assimilation I (serine pathway) in Phenylobacterium zucineum
Subsystem of Phenylobacterium-zucineum (paromita98/RECONSTRUCTION-OF-GENOME-SCALE-METABOLIC-MODEL), a genome-scale metabolic model of Phenylobacterium zucineum. It holds 12 reactions and 11 genes.

reaction | equation | compartment | EC | gene rule | PMID
rxn00248_c0: (S)-malate:NAD+ oxidoreductase | NAD + L-Malate ⇌ H+ + NADH + Oxaloacetate | cytosol | 1.1.1.37 | NC_011144_1_141459_142436 | -
rxn00934_c0: (S)-Malate:CoA ligase (ADP-forming) | ATP + CoA + L-Malate → ADP + Phosphate + Malyl-CoA | cytosol | 6.2.1.9 | NC_011144_1_146943_148136 and NC_011144_1_148147_149022 | -
rxn01011_c0: D-Glycerate:NAD+ 2-oxidoreductase | NAD + Glycerate ⇌ H+ + NADH + Hydroxypyruvate | cytosol | 1.1.1.26 | NC_011144_1_2241126_2240239 or NC_011144_1_26441_27406 | -
rxn01013_c0: D-Glycerate:NADP+ 2-oxidoreductase | NADP + Glycerate ⇌ H+ + NADPH + Hydroxypyruvate | cytosol | 1.1.1.81 | NC_011144_1_2241126_2240239 | -
rxn01104_c0: 2,3-bisphospho-D-glycerate 2-phosphohydrolase | H2O + DPG → 2 H+ + 3-Phosphoglycerate + Phosphate | cytosol | 5.4.2.11, 3.1.3.13 | NC_011143_1_32665_31997 or NC_011144_1_3378067_3377366 | -
rxn01106_c0: 2-Phospho-D-glycerate 2,3-phosphomutase | 2-Phospho-D-glycerate ⇌ 3-Phosphoglycerate | cytosol | 5.4.2.11, 3.1.3.13 | NC_011143_1_32665_31997 or NC_011144_1_3378067_3377366 | -
rxn02936_c0: 3-Phospho-D-erythronate hydro-lyase | 3-Phospho-D-erythronate ⇌ H2O + Phosphoenol-4-deoxy-3-tetrulosonate | cytosol | 4.2.1.11 | NC_011144_1_1957917_1956661 | -
rxn08647_c0: ATP:(R)-glycerate 2-phosphotransferase | ATP + Glycerate → H+ + ADP + 2-Phospho-D-glycerate | cytosol | 2.7.1.165 | - | -
rxn00459_c0: 2-phospho-D-glycerate hydro-lyase (phosphoenolpyruvate-forming) | 2-Phospho-D-glycerate ⇌ H2O + Phosphoenolpyruvate | cytosol | 4.2.1.11 | NC_011144_1_1957917_1956661 | -
rxn00251_c0: phosphate:oxaloacetate carboxy-lyase (adding phosphate;phosphoenolpyruvate-forming) | CO2 + H2O + Phosphoenolpyruvate → H+ + Phosphate + Oxaloacetate | cytosol | 4.1.1.31 | NC_011143_1_104221_106860 or NC_011144_1_1323827_1326484 | -
rxn00692_c0: 5,10-Methylenetetrahydrofolate:glycine hydroxymethyltransferase | H2O + Glycine + 5-10-Methylenetetrahydrofolate ⇌ L-Serine + Tetrahydrofolate | cytosol | 2.1.2.1 | NC_011144_1_1880385_1879099 | -
rxn15964_c0: 5,10-methylenetetrahydromethanopterin:glycine hydroxymethyltransferase | L-Serine + H4MPT → H2O + Glycine + 5,10-Methylenetetrahydromethanopterin | cytosol | 2.1.2.1 | NC_011144_1_1880385_1879099 | - Closed in the default model.